Path2Models BMID000000141990: Pentose and glucuronate interconversions
Organism: Rhodococcus erythropolis (strain PR4 / NBRC 100887)
5 reactions and 17 genes.
The model assigns no subsystems; reactions are grouped by the KEGG pathway of their KEGG reaction, so a group may be only a fragment of its pathway. Arrows are two-way because the pipeline did not curate directions.

1. D-Ribulose-5-phosphate 3-epimerase (MNXR4653_i), EC 5.1.3.1
   D-xylulose 5-phosphate(2-) <-> D-ribulose 5-phosphate(2-)  (intracellular)
   Genes: RER_30190 or MetaCyc_GHDE_3053_MONOMER

2. ATP:D-xylulose 5-phosphotransferase (MNXR35620_i), EC 2.7.1.17
   H(+) + D-xylulose 5-phosphate(2-) + ADP <-> ATP + D-Xylulose  (intracellular)
   Genes: RER_44740

3. UTP:alpha-D-glucose-1-phosphate uridylyltransferase (MNXR37123_i), EC 2.7.7.9
   H(+) + diphosphate(3-) + UDP-D-glucose(2-) <-> H(+) + UTP (3-) + alpha-D-glucose 1-phosphate(2-)  (intracellular)
   Genes: RER_43890 or MetaCyc_GHDE_1322_MONOMER or MetaCyc_GHDE_4454_MONOMER

4. UDP-glucose:NAD+ 6-oxidoreductase (MNXR24865_i), EC 1.1.1.22
   H2O + UDP-D-glucose(2-) + 2 NAD(+) <-> 3 H(+) + 2 NADH(2-) + UDP-alpha-D-glucuronate(3-)  (intracellular)
   Genes: RER_13140 or RER_13260 or RER_13290 or MetaCyc_GHDE_1333_MONOMER or MetaCyc_GHDE_1345_MONOMER or MetaCyc_GHDE_1348_MONOMER

5. 2,5-dioxopentanoate:NADP+ 5-oxidoreductase (MNXR5727_i), EC 1.2.1.-, 1.2.1.26, 1.2.1.3
   H2O + NADP(+) + 2,5-dioxopentanoate <-> 2 H(+) + 2-oxoglutarate + NADPH  (intracellular)
   Genes: RER_18100 or RER_21070 or RER_33820 or RER_55650 or pREL1_0258

Genes: RER_30190, MetaCyc_GHDE_3053_MONOMER, RER_44740, RER_43890, MetaCyc_GHDE_1322_MONOMER, MetaCyc_GHDE_4454_MONOMER, RER_13140, RER_13260, RER_13290, MetaCyc_GHDE_1333_MONOMER, MetaCyc_GHDE_1345_MONOMER, MetaCyc_GHDE_1348_MONOMER, RER_18100, RER_21070, RER_33820, RER_55650, pREL1_0258